Plant polysaccharide degradation in Clostridium botulinum H04402 065
Subsystem of AGORA2 Clostridium botulinum H04402 065, a genome-scale metabolic model of Clostridium botulinum H04402 065, version 2.01. It holds 3 reactions and 6 genes.

1. UDP-apiose:apigenin 7-O-beta-D-glucoside 2-O-beta-D-apiofuranosyltransferase (ABGAFT)
   Apigenin 7-O-beta-D-glucoside + UDP-apiose <=> Apigenin 7-O-[beta-D-apiosyl-(1->2)-beta-D-glucoside] + H+ + UDP  (cytosol)
   Genes: H04402_RS15240

2. sucrose hydrolyzing enzyme (SUCR), EC 3.2.1.26
   H2O + Sucrose => D-Fructose + D-glucose  (cytosol)
   Genes: WP_014520660.1

3. Vicianin hydrolase (VCNH)
   Benzaldehyde cyanohydrin + Vicianose <=> H2O + (R)-Vicianin  (cytosol)
   Genes: WP_011948070.1 or H04402_RS01515 or H04402_RS01570 or H04402_RS01465

Genes: H04402_RS15240, WP_014520660.1, WP_011948070.1, H04402_RS01515, H04402_RS01570, H04402_RS01465